Cell Envelope Biosynthesis in an organism or community that the file does not name
Subsystem of 892 (emmaatlls/git_repository_emma), a genome-scale metabolic model of an organism or community that the file does not name. It holds 50 reactions and 50 genes.
The model file names no subsystems; reactions are grouped by the subsystem or pathway that their identifiers have in BiGG, VMH, KEGG or MetaCyc, so a group may be only a fragment of its pathway.

reaction | equation | compartment | EC | gene rule | PMID
3HAD140: 3-hydroxyacyl-[acyl-carrier-protein] dehydratase (n-C14:0) | (R)-3-Hydroxytetradecanoyl-[acyl-carrier protein] -> H2O + Trans-Tetradec-2-enoyl-[acyl-carrier protein] | cytosol | 2.3.1.-, 2.3.1.85, 2.3.1.86, 4.2.1.59, 4.2.1.61 | OIDAAP_02765 or OIDAAP_03703 or OIDAAP_06423 | -
EAR140x: Enoyl-[acyl-carrier-protein] reductase (NADH) (n-C14:0) | H+ + NADH + Trans-Tetradec-2-enoyl-[acyl-carrier protein] -> Myristoyl-ACP (n-C14:0ACP) + NAD+ | cytosol | 2.3.1.- | OIDAAP_02762 or OIDAAP_04813 | -
EAR140y: Enoyl-[acyl-carrier-protein] reductase (NADPH) (n-C14:0) | H+ + NADPH + Trans-Tetradec-2-enoyl-[acyl-carrier protein] -> Myristoyl-ACP (n-C14:0ACP) + NADP+ | cytosol | 2.3.1.86 | OIDAAP_02762 or OIDAAP_04813 | -
3OAR40: 3-oxoacyl-[acyl-carrier-protein] reductase (n-C4:0) | Acetoacetyl-ACP + H+ + NADPH <-> (3R)-3-Hydroxyacyl-[acyl-carrier protein] + NADP+ | cytosol | 1.1.1.100 | OIDAAP_00841 or OIDAAP_02616 or OIDAAP_02962 or OIDAAP_03700 or OIDAAP_05563 or OIDAAP_06386 | -
3HAD40: 3-hydroxyacyl-[acyl-carrier-protein] dehydratase (n-C4:0) | (3R)-3-Hydroxyacyl-[acyl-carrier protein] -> But-2-enoyl-[acyl-carrier protein] + H2O | cytosol | 4.2.1.58 | OIDAAP_02765 or OIDAAP_03703 or OIDAAP_06423 | -
ALAALAr: D-alanine-D-alanine ligase (reversible) | 2 D-Alanine + ATP <-> ADP + D-Alanyl-D-alanine + H+ + Phosphate | cytosol | 6.3.2.4 | OIDAAP_01452 or OIDAAP_05284 | -
UGMDDS: UDP-N-acetylmuramoyl-L-alanyl-D-glutamyl-meso-2,6-diaminopimeloyl-D-alanyl-D-alanine synthetase | D-Alanyl-D-alanine + ATP + UDP-N-acetylmuramoyl-L-alanyl-D-gamma-glutamyl-meso-2,6-diaminopimelate -> ADP + H+ + Phosphate + UDP-N-acetylmuramoyl-L-alanyl-D-glutamyl-meso-2,6-diaminopimeloyl-D-alanyl-D-alanine | cytosol | 6.3.2.10 | OIDAAP_05277 | -
PAPPT3: Phospho-N-acetylmuramoyl-pentapeptide-transferase (meso-2,6-diaminopimelate) | Undecaprenyl phosphate + UDP-N-acetylmuramoyl-L-alanyl-D-glutamyl-meso-2,6-diaminopimeloyl-D-alanyl-D-alanine -> Undecaprenyl-diphospho-N-acetylmuramoyl-L-alanyl-D-glutamyl-meso-2,6-diaminopimeloyl-D-alanyl-D-alanine + UMP | cytosol | 2.7.8.13 | OIDAAP_05278 | -
UAGPT3: UDP-N-acetylglucosamine-N-acetylmuramyl-(pentapeptide)pyrophosphoryl-undecaprenol N-acetylglucosamine transferase | UDP-N-acetyl-D-glucosamine + Undecaprenyl-diphospho-N-acetylmuramoyl-L-alanyl-D-glutamyl-meso-2,6-diaminopimeloyl-D-alanyl-D-alanine -> H+ + Undecaprenyl-diphospho-N-acetylmuramoyl-(N-acetylglucosamine)-L-ala-D-glu-meso-2,6-diaminopimeloyl-D-ala-D-ala + UDP | cytosol | 2.4.1.227 | OIDAAP_05281 | -
ETHAAL: Ethanolamine ammonia-lyase | Ethanolamine -> Acetaldehyde + Ammonium | cytosol | 4.3.1.7 | OIDAAP_00096 or (OIDAAP_00095 and OIDAAP_00096) | -
FACOAL100t2pp: Fatty-acid-CoA ligase (decanoate transport via vectoral Co-A coupling) | ATP [cytosol] + CoA [cytosol] + Decanoate (n-C10:0) [periplasm] + H+ [periplasm] -> AMP [cytosol] + Decanoyl-CoA (n-C10:0CoA) [cytosol] + H+ [cytosol] + Diphosphate [cytosol] | several | - | OIDAAP_00987 or OIDAAP_04700 or OIDAAP_05082 | -
FACOAE100: Fatty-acid-CoA thioesterase (decanoate) | Decanoyl-CoA (n-C10:0CoA) + H2O -> CoA + Decanoate (n-C10:0) + H+ | cytosol | 3.1.2.2 | OIDAAP_03666 | -
AACPS8: Acyl-[acyl-carrier-protein] synthetase  (n-C10:0) | Acyl carrier protein + ATP + Decanoate (n-C10:0) -> AMP + Decanoyl-ACP (n-C10:0ACP) + Diphosphate | cytosol | 6.2.1.20 | OIDAAP_05644 and OIDAAP_06387 | -
FA100ACPHi: Fatty-acyl-ACP hydrolase | Decanoyl-ACP (n-C10:0ACP) + H2O -> Acyl carrier protein + Decanoate (n-C10:0) + H+ | cytosol | 3.1.2.21 | - | -
AACPS1: Acyl-[acyl-carrier-protein] synthetase (n-C14:0) | Acyl carrier protein + ATP + Tetradecanoate (n-C14:0) -> AMP + Myristoyl-ACP (n-C14:0ACP) + Diphosphate | cytosol | 6.2.1.20 | OIDAAP_05644 and OIDAAP_06387 | -
AACPS3: Acyl-[acyl-carrier-protein] synthetase  (n-C16:0) | Acyl carrier protein + ATP + Hexadecanoate (n-C16:0) -> AMP + Palmitoyl-ACP (n-C16:0ACP) + Diphosphate | cytosol | 6.2.1.20 | OIDAAP_05644 and OIDAAP_06387 | -
AACPS5: Acyl-[acyl-carrier-protein] synthetase  (n-C18:1) | Acyl carrier protein + ATP + Octadecenoate (n-C18:1) -> AMP + Cis-octadec-11-enoyl-[acyl-carrier protein] (n-C18:1) + Diphosphate | cytosol | - | OIDAAP_05644 and OIDAAP_06387 | -
FACOAL120t2pp: Fatty-acid-CoA ligase (dodecanoate transport via vectoral Co-A coupling) | ATP [cytosol] + CoA [cytosol] + Dodecanoate (n-C12:0) [periplasm] + H+ [periplasm] -> AMP [cytosol] + Dodecanoyl-CoA (n-C12:0CoA) [cytosol] + H+ [cytosol] + Diphosphate [cytosol] | several | - | OIDAAP_00987 or OIDAAP_04700 or OIDAAP_05082 | -
FACOAE120: Fatty-acid-CoA thioesterase (dodecanoate) | Dodecanoyl-CoA (n-C12:0CoA) + H2O -> CoA + Dodecanoate (n-C12:0) + H+ | cytosol | 3.1.2.2 | OIDAAP_03666 | -
FACOAL140t2pp: Fatty-acid-CoA ligase (tetradecanoate transport via vectoral Co-A coupling) | ATP [cytosol] + CoA [cytosol] + H+ [periplasm] + Tetradecanoate (n-C14:0) [periplasm] -> AMP [cytosol] + H+ [cytosol] + Diphosphate [cytosol] + Tetradecanoyl-CoA (n-C14:0CoA) [cytosol] | several | - | OIDAAP_00987 or OIDAAP_04700 or OIDAAP_05082 | -
FACOAE140: Fatty-acid-CoA thioesterase (tetradecanoate) | H2O + Tetradecanoyl-CoA (n-C14:0CoA) -> CoA + H+ + Tetradecanoate (n-C14:0) | cytosol | 3.1.2.2 | OIDAAP_03666 or OIDAAP_05164 | -
FACOAL141t2pp: Fatty-acid-CoA ligase (tetradecenoate transport via vectoral Co-A coupling) | ATP [cytosol] + CoA [cytosol] + H+ [periplasm] + Tetradecenoate (n-C14:1) [periplasm] -> AMP [cytosol] + H+ [cytosol] + Diphosphate [cytosol] + Tetradecenoyl-CoA (n-C14:1CoA) [cytosol] | several | - | OIDAAP_00987 or OIDAAP_04700 or OIDAAP_05082 | -
FACOAE141: Fatty-acid-CoA thioesterase (tetradecenoate) | H2O + Tetradecenoyl-CoA (n-C14:1CoA) -> CoA + H+ + Tetradecenoate (n-C14:1) | cytosol | - | OIDAAP_03666 | -
FACOAL160t2pp: Fatty-acid-CoA ligase (hexadecanoate transport via vectoral Co-A coupling) | ATP [cytosol] + CoA [cytosol] + H+ [periplasm] + Hexadecanoate (n-C16:0) [periplasm] -> AMP [cytosol] + H+ [cytosol] + Palmitoyl-CoA (n-C16:0CoA) [cytosol] + Diphosphate [cytosol] | several | - | OIDAAP_00987 or OIDAAP_04700 or OIDAAP_05082 | -
FACOAE160: Fatty-acid-CoA thioesterase (hexadecanoate) | H2O + Palmitoyl-CoA (n-C16:0CoA) -> CoA + H+ + Hexadecanoate (n-C16:0) | cytosol | 3.1.2.2, 3.1.2.22 | OIDAAP_03666 or OIDAAP_05164 | -
FACOAL161t2pp: Fatty-acid-CoA ligase (hexadecenoate transport via vectoral Co-A coupling) | ATP [cytosol] + CoA [cytosol] + H+ [periplasm] + Hexadecenoate (n-C16:1) [periplasm] -> AMP [cytosol] + H+ [cytosol] + Hexadecenoyl-CoA (n-C16:1CoA) [cytosol] + Diphosphate [cytosol] | several | - | OIDAAP_00987 or OIDAAP_04700 or OIDAAP_05082 | -
FACOAE161: Fatty-acid-CoA thioesterase (hexadecenoate) | H2O + Hexadecenoyl-CoA (n-C16:1CoA) -> CoA + H+ + Hexadecenoate (n-C16:1) | cytosol | - | OIDAAP_03666 or OIDAAP_05164 | -
FACOAL180t2pp: Fatty-acid-CoA ligase (octadecanoate transport via vectoral Co-A coupling) | ATP [cytosol] + CoA [cytosol] + H+ [periplasm] + Octadecanoate (n-C18:0) [periplasm] -> AMP [cytosol] + H+ [cytosol] + Diphosphate [cytosol] + Stearoyl-CoA (n-C18:0CoA) [cytosol] | several | - | OIDAAP_00987 or OIDAAP_04700 or OIDAAP_05082 | -
FACOAE180: Fatty-acid-CoA thioesterase (octadecanoate) | H2O + Stearoyl-CoA (n-C18:0CoA) -> CoA + H+ + Octadecanoate (n-C18:0) | cytosol | 3.1.2.2 | OIDAAP_00172 or OIDAAP_03666 | -
FACOAL181t2pp: Fatty-acid-CoA ligase (octadecenoate transport via vectoral Co-A coupling) | ATP [cytosol] + CoA [cytosol] + H+ [periplasm] + Octadecenoate (n-C18:1) [periplasm] -> AMP [cytosol] + H+ [cytosol] + Octadecenoyl-CoA (n-C18:1CoA) [cytosol] + Diphosphate [cytosol] | several | - | OIDAAP_00987 or OIDAAP_04700 or OIDAAP_05082 | -
FACOAE181: Fatty-acid-CoA thioesterase (octadecenoate) | H2O + Octadecenoyl-CoA (n-C18:1CoA) -> CoA + H+ + Octadecenoate (n-C18:1) | cytosol | - | OIDAAP_03666 | -
FACOAL60t2pp: Fatty-acid-CoA ligase (hexanoate transport via vectoral Co-A coupling) | ATP [cytosol] + CoA [cytosol] + H+ [periplasm] + Hexanoate (n-C6:0) [periplasm] -> AMP [cytosol] + H+ [cytosol] + Hexanoyl-CoA (n-C6:0CoA) [cytosol] + Diphosphate [cytosol] | several | - | OIDAAP_00987 or OIDAAP_04700 or OIDAAP_05082 | -
FACOAE60: Fatty-acid-CoA thioesterase (hexanoate) | H2O + Hexanoyl-CoA (n-C6:0CoA) -> CoA + H+ + Hexanoate (n-C6:0) | cytosol | - | OIDAAP_03666 | -
FACOAL80t2pp: Fatty-acid-CoA ligase (octanoate transport via vectoral Co-A coupling) | ATP [cytosol] + CoA [cytosol] + H+ [periplasm] + Octanoate (n-C8:0) [periplasm] -> AMP [cytosol] + H+ [cytosol] + Octanoyl-CoA (n-C8:0CoA) [cytosol] + Diphosphate [cytosol] | several | - | OIDAAP_00987 or OIDAAP_04700 or OIDAAP_05082 | -
FACOAE80: Fatty-acid-CoA thioesterase (octanoate) | H2O + Octanoyl-CoA (n-C8:0CoA) -> CoA + H+ + Octanoate (n-C8:0) | cytosol | - | OIDAAP_03666 | -
G1PACT: Glucosamine-1-phosphate N-acetyltransferase | Acetyl-CoA + D-Glucosamine 1-phosphate -> N-Acetyl-D-glucosamine 1-phosphate + CoA + H+ | cytosol | 2.3.1.157, 2.3.1.4 | OIDAAP_00306 or OIDAAP_04885 or OIDAAP_06176 | -
UAGDP: UDP-N-acetylglucosamine diphosphorylase | N-Acetyl-D-glucosamine 1-phosphate + H+ + UTP -> Diphosphate + UDP-N-acetyl-D-glucosamine | cytosol | 2.7.7.23 | OIDAAP_00306 or OIDAAP_04885 or OIDAAP_06176 | -
UAGCVT: UDP-N-acetylglucosamine 1-carboxyvinyltransferase | Phosphoenolpyruvate + UDP-N-acetyl-D-glucosamine -> Phosphate + UDP-N-acetyl-3-O-(1-carboxyvinyl)-D-glucosamine | cytosol | 2.5.1.7 | OIDAAP_02646 or OIDAAP_02701 | -
UAPGR: UDP-N-acetylenolpyruvoylglucosamine reductase | H+ + NADPH + UDP-N-acetyl-3-O-(1-carboxyvinyl)-D-glucosamine -> NADP+ + UDP-N-acetylmuramate | cytosol | 1.3.1.98 | OIDAAP_02254 or OIDAAP_05283 | -
UAMAS: UDP-N-acetylmuramoyl-L-alanine synthetase | L-Alanine + ATP + UDP-N-acetylmuramate -> ADP + H+ + Phosphate + UDP-N-acetylmuramoyl-L-alanine | cytosol | 6.3.2.8 | OIDAAP_05282 | -
UAMAGS: UDP-N-acetylmuramoyl-L-alanyl-D-glutamate synthetase | ATP + D-Glutamate + UDP-N-acetylmuramoyl-L-alanine -> ADP + H+ + Phosphate + UDP-N-acetylmuramoyl-L-alanyl-D-glutamate | cytosol | 6.3.2.9 | OIDAAP_05279 | -
UAAGDS: UDP-N-acetylmuramoyl-L-alanyl-D-glutamyl-meso-2,6-diaminopimelate synthetase | Meso-2,6-Diaminoheptanedioate + ATP + UDP-N-acetylmuramoyl-L-alanyl-D-glutamate -> ADP + H+ + Phosphate + UDP-N-acetylmuramoyl-L-alanyl-D-gamma-glutamyl-meso-2,6-diaminopimelate | cytosol | 6.3.2.13 | OIDAAP_05276 | -
GALUi: UTP-glucose-1-phosphate uridylyltransferase (irreversible) | D-Glucose 1-phosphate + H+ + UTP -> Diphosphate + UDPglucose | cytosol | 2.7.7.64, 2.7.7.9 | OIDAAP_04411 | -
GF6PTA: Glutamine-fructose-6-phosphate transaminase | D-Fructose 6-phosphate + L-Glutamine -> D-Glucosamine 6-phosphate + L-Glutamate | cytosol | 2.6.1.16 | OIDAAP_06177 | -
PGAMT: Phosphoglucosamine mutase | D-Glucosamine 1-phosphate <-> D-Glucosamine 6-phosphate | cytosol | 5.4.2.10 | OIDAAP_03372 or OIDAAP_04773 | -
GLUR: Glutamate racemase | D-Glutamate <-> L-Glutamate | cytosol | 5.1.1.3 | OIDAAP_02215 or OIDAAP_05479 | -
MI1PP: Myo-inositol 1-phosphatase | H2O + 1D-myo-Inositol 1-phosphate -> Myo-Inositol + Phosphate | cytosol | 3.1.3.25 | OIDAAP_02453 or OIDAAP_03891 or OIDAAP_04421 or OIDAAP_04735 | -
UDCPDP: Undecaprenyl-diphosphatase | H2O + Undecaprenyl diphosphate -> H+ + Phosphate + Undecaprenyl phosphate | cytosol | - | OIDAAP_03049 | -
GDPMNP: GDP-mannose phyrophosphatase | GDP-D-mannose + H2O -> GMP + 2 H+ + D-Mannose 1-phosphate | cytosol | 3.6.1.-, 3.6.1.21 | - | -
MAN1PT2: Mannose-1-phosphate guanylyltransferase (GDP) | GDP + H+ + D-Mannose 1-phosphate -> GDP-D-mannose + Phosphate | cytosol | 2.7.7.22 | OIDAAP_03313 or OIDAAP_03573 or OIDAAP_05233 | -